One subsystem of LPL_RA9 (Devlin-Moyer/macaw), a genome-scale metabolic model of Lactiplantibacillus plantarum WCFS1: 5 reactions and 4 genes.

1. acetyl-CoA acetyltransferase;acetyl-CoA C-acetyltransferase;acetoacetyl-CoA beta-ketothiolase;acetoacetyl-CoA thiolase, EC 2.3.1.9
   2 acetyl-CoA ⇌ acetoacetyl-CoA + CoA  (system)
   Genes: lp_0447

2. hydroxymethylglutaryl-CoA synthase;hydroxymethyl glutaryl-CoA synthase;hydroxymethylglutaryl CoA synthase, EC 2.3.3.10
   acetoacetyl-CoA + acetyl-CoA + H2O ⇌ (S)-3-hydroxy-3-methylglutaryl-CoA + CoA + H+  (system)
   Genes: lp_2067

3. hydroxymethylglutaryl-CoA reductase;3-hydroxy-3-methylglutaryl coenzyme A reductase;3-hydroxy-3methylglutary-CoA reductase;3-hydroxy-3-methylglutaryl-coenzyme A reductase;3-hydroxy-3-methylglutaryl-CoA reductase, EC 1.1.1.34
   CoA + (R)-mevalonate + 2 NADP+ ⇌ (S)-3-hydroxy-3-methylglutaryl-CoA + 2 NADPH + 2 H+  (system)
   Genes: lp_0447

4. isopentenyl pyrophosphate isomerase;isopentenyl diphosphate isomerase;IPP isomerase;isopentenyl-diphosphate delta-isomerase;isopentenyl-diphosphate Delta-isomerase, EC 5.3.3.2
   isopentenyl diphosphate ⇌ dimethylallyl diphosphate  (system)
   Genes: lp_1732

5. mevalonate kinase, EC 2.7.1.36
   ATP + (R)-mevalonate ⇌ ADP + (R)-mevalonate 5-phosphate + H+  (system)
   Genes: lp_1735

Subsystem: mevalonate pathway II (archaea)